One subsystem of 745368.0 (lanl/friendlyNets), a genome-scale metabolic model of Gemmiger formicilis: 8 reactions and 11 genes.
The model file names no subsystems; reactions are grouped by the subsystem or pathway that their identifiers have in BiGG, VMH, KEGG or MetaCyc, so a group may be only a fragment of its pathway.

- GDP-mannose => H2O + GDP-4-dehydro-D-rhamnose in the cytosol. GDP-mannose 4,6-hydro-lyase (GDP-4-dehydro-6-deoxy-D-mannose-forming) (EC 4.2.1.47), encoded by gmd [WP_078783691.1].
- GDP-L-fucose + NADP <=> NADPH + H+ + GDP-4-dehydro-D-rhamnose in the cytosol. GDP-L-fucose:NADP+ 4-oxidoreductase (3,5-epimerizing) (EC 1.1.1.271), encoded by WP_078783692.1.
- ATP + D-fructose-1-phosphate => ADP + H+ + D-fructose-1,6-bisphosphate in the cytosol. ATP:D-fructose-1-phosphate 6-phosphotransferase (EC 2.7.1.56), encoded by pfkB [WP_147609733.1].
- L-Rhamnulose + ATP => L-Rhamnulose 1-phosphate + ADP + H+ in the cytosol. ATP:L-rhamnulose 1-phosphotransferase (EC 2.7.1.5), encoded by WP_227594586.1 or WP_270462107.1.
- L-Rhamnulose 1-phosphate <=> Glycerone-phosphate + L-Lactaldehyde in the cytosol. L-Rhamnulose-1-phosphate lactaldehyde-lyase (EC 4.1.2.19), encoded by rhaD [WP_147609111.1].
- D-fructose-1-phosphate <=> D-Glyceraldehyde + Glycerone-phosphate in the cytosol. D-Fructose 1-phosphate D-glyceraldehyde-3-phosphate-lyase (EC 4.1.2.13), encoded by WP_078784297.1.
- L-Fucose <=> L-Fuculose in the cytosol. L-fucose aldose-ketose-isomerase (EC 5.3.1.25, 5.3.1.3), encoded by WP_270462108.1.
- D-mannose-6-phosphate <=> D-Mannose1-phosphate in the cytosol. D-Mannose 6-phosphate 1,6-phosphomutase (EC 5.4.2.8), encoded by WP_270462241.1 or WP_270461862.1 or WP_270462031.1.

Subsystem: Fructose and mannose metabolism